Biosynthesis of secondary metabolites - Clostridium botulinum A ATCC 3502 (part 1 of 2)
KEGG pathway cbo01110
Organism: Clostridium botulinum A ATCC 3502 (Prokaryotes > Bacteria > Clostridia > Clostridium)
Genes are placed on KEGG's reference pathway by orthology. The organism may not use every step.
Only part of this genome's gene assignments is listed here.
Class: Pathway map

## Histidine biosynthesis, PRPP => histidine (module M00026, complete in this genome)
1) 5-Phospho-alpha-D-ribose 1-diphosphate <=> 1-(5-Phospho-D-ribosyl)-ATP. 1-(5-Phospho-D-ribosyl)-ATP + Diphosphate <=> ATP + 5-Phospho-alpha-D-ribose 1-diphosphate (R01071, EC 2.4.2.17). Catalysed by ATP phosphoribosyltransferase: hisG (CBO1566); ATP phosphoribosyltransferase regulatory subunit: hisZ (CBO1565).
2) 1-(5-Phospho-D-ribosyl)-ATP <=> Phosphoribosyl-AMP. 1-(5-Phospho-D-ribosyl)-ATP + H2O <=> Phosphoribosyl-AMP + Diphosphate (R04035, EC 3.6.1.31). Catalysed by phosphoribosyl-ATP pyrophosphohydrolase: hisE (CBO1574).
3) Phosphoribosyl-AMP <=> 5-(5-Phospho-D-ribosylaminoformimino)-1-(5-phosphoribosyl)-imidazole-4-carboxamide. Phosphoribosyl-AMP + H2O <=> 5-(5-Phospho-D-ribosylaminoformimino)-1-(5-phosphoribosyl)-imidazole-4-carboxamide (R04037, EC 3.5.4.19). Catalysed by phosphoribosyl-AMP cyclohydrolase: hisI (CBO1573).
4) 5-(5-Phospho-D-ribosylaminoformimino)-1-(5-phosphoribosyl)-imidazole-4-carboxamide <=> N-(5'-Phospho-D-1'-ribulosylformimino)-5-amino-1-(5''-phospho-D-ribosyl)-4-imidazolecarboxamide (R04640, EC 5.3.1.16). Catalysed by phosphoribosylformimino-5-aminoimidazole carboxamide ribotide isomerase: hisA (CBO1570).
5) N-(5'-Phospho-D-1'-ribulosylformimino)-5-amino-1-(5''-phospho-D-ribosyl)-4-imidazolecarboxamide <=> D-erythro-1-(Imidazol-4-yl)glycerol 3-phosphate. N-(5'-Phospho-D-1'-ribulosylformimino)-5-amino-1-(5''-phospho-D-ribosyl)-4-imidazolecarboxamide + L-Glutamine <=> D-erythro-1-(Imidazol-4-yl)glycerol 3-phosphate + 1-(5'-Phosphoribosyl)-5-amino-4-imidazolecarboxamide + L-Glutamate (R04558, EC 4.3.2.10). Catalysed by imidazole glycerol-phosphate synthase subunit HisF: hisF (CBO1572); imidazole glycerol-phosphate synthase subunit HisH: hisH (CBO1569).
6) D-erythro-1-(Imidazol-4-yl)glycerol 3-phosphate <=> 3-(Imidazol-4-yl)-2-oxopropyl phosphate. D-erythro-1-(Imidazol-4-yl)glycerol 3-phosphate <=> 3-(Imidazol-4-yl)-2-oxopropyl phosphate + H2O (R03457, EC 4.2.1.19). Catalysed by imidazoleglycerol-phosphate dehydratase: hisB (CBO1568).
7) 3-(Imidazol-4-yl)-2-oxopropyl phosphate <=> L-Histidinol phosphate. L-Histidinol phosphate + 2-Oxoglutarate <=> 3-(Imidazol-4-yl)-2-oxopropyl phosphate + L-Glutamate (R03243, EC 2.6.1.9). Catalysed by histidinol-phosphate aminotransferase: hisC (CBO1571).
8) L-Histidinol phosphate <=> L-Histidinol. L-Histidinol phosphate + H2O <=> L-Histidinol + Orthophosphate (R03013, EC 3.1.3.15). Catalysed by histidinol-phosphatase (PHP family): CBO2571.
9) L-Histidinol <=> L-Histidinal. L-Histidinol + NAD+ <=> L-Histidinal + NADH + H+ (R03012, EC 1.1.1.23). Catalysed by histidinol dehydrogenase: hisD (CBO1567).
10) L-Histidinal <=> L-Histidine. L-Histidinal + H2O + NAD+ <=> L-Histidine + NADH + H+ (R01163, EC 1.1.1.23). Catalysed by histidinol dehydrogenase: hisD.

## Threonine biosynthesis, aspartate => homoserine => threonine (module M00018, complete in this genome)
1) L-Aspartate <=> 4-Phospho-L-aspartate. ATP + L-Aspartate <=> ADP + 4-Phospho-L-aspartate (R00480, EC 2.7.2.4). Catalysed by aspartate kinase: lysC (CBO1640), CBO2410, lysC (CBO3337).
2) 4-Phospho-L-aspartate <=> L-Aspartate 4-semialdehyde. L-Aspartate 4-semialdehyde + Orthophosphate + NADP+ <=> 4-Phospho-L-aspartate + NADPH + H+ (R02291, EC 1.2.1.11). Catalysed by aspartate-semialdehyde dehydrogenase: asd (CBO3151).
3) L-Aspartate 4-semialdehyde <=> L-Homoserine. L-Homoserine + NAD+ <=> L-Aspartate 4-semialdehyde + NADH + H+ (R01773, EC 1.1.1.3). Catalysed by homoserine dehydrogenase: hom (CBO1641), hom (CBO1875). Alternatively: L-Homoserine + NADP+ <=> L-Aspartate 4-semialdehyde + NADPH + H+ (R01775, EC 1.1.1.3). Catalysed by homoserine dehydrogenase: hom.
4) L-Homoserine <=> O-Phospho-L-homoserine. ATP + L-Homoserine <=> ADP + O-Phospho-L-homoserine (R01771, EC 2.7.1.39). Catalysed by homoserine kinase: thrB (CBO1639).
5) O-Phospho-L-homoserine <=> L-Threonine. O-Phospho-L-homoserine + H2O <=> L-Threonine + Orthophosphate (R01466, EC 4.2.3.1). Catalysed by threonine synthase: thrC (CBO1638).

## Pantothenate biosynthesis, valine/L-aspartate => pantothenate (module M00119, complete in this genome)
1) L-Valine <=> 3-Methyl-2-oxobutanoic acid. L-Valine + 2-Oxoglutarate <=> 3-Methyl-2-oxobutanoic acid + L-Glutamate (R01214, EC 2.6.1.42). Catalysed by branched-chain amino acid aminotransferase: CBO2756.
2) 3-Methyl-2-oxobutanoic acid <=> 2-Dehydropantoate. 5,10-Methylenetetrahydrofolate + 3-Methyl-2-oxobutanoic acid + H2O <=> Tetrahydrofolate + 2-Dehydropantoate (R01226, EC 2.1.2.11). Catalysed by 3-methyl-2-oxobutanoate hydroxymethyltransferase: panB (CBO0425).
3) 2-Dehydropantoate <=> (R)-Pantoate. (R)-Pantoate + NADP+ <=> 2-Dehydropantoate + NADPH + H+ (R02472, EC 1.1.1.169). Catalysed by 2-dehydropantoate 2-reductase: panE (CBO1170).
4) New starting compound: L-Aspartate <=> beta-Alanine. L-Aspartate <=> beta-Alanine + CO2 (R00489, EC 4.1.1.11, 4.1.1.15). Catalysed by aspartate 1-decarboxylase: panD (CBO0423); glutamate decarboxylase: gadA (CBO1917).
5) (R)-Pantoate + beta-Alanine <=> Pantothenate. ATP + (R)-Pantoate + beta-Alanine <=> AMP + Diphosphate + Pantothenate (R02473, EC 6.3.2.1). Catalysed by pantoate--beta-alanine ligase: panC (CBO0424).

## Cysteine biosynthesis, serine => cysteine (module M00021, complete in this genome)
1) L-Serine <=> O-Acetyl-L-serine. L-Serine + Acetyl-CoA <=> O-Acetyl-L-serine + CoA (R00586, EC 2.3.1.30). Catalysed by serine O-acetyltransferase: cysE (CBO0206).
2) O-Acetyl-L-serine + Hydrogen sulfide <=> L-Cysteine. O-Acetyl-L-serine + Hydrogen sulfide <=> L-Cysteine + Acetate (R00897, EC 2.5.1.47). Catalysed by cysteine synthase: cysK1 (CBO0205), cysK (CBO0724), cysK2 (CBO1179).

## Riboflavin biosynthesis, plants and bacteria, GTP => riboflavin/FMN/FAD (module M00125, partly present)
1) GTP <=> 2,5-Diamino-6-(5-phospho-D-ribosylamino)pyrimidin-4(3H)-one. GTP + 4 H2O <=> Formate + 2,5-Diamino-6-(5-phospho-D-ribosylamino)pyrimidin-4(3H)-one + 2 Orthophosphate (R00425, EC 3.5.4.25). Catalysed by 3,4-dihydroxy 2-butanone 4-phosphate synthase / GTP cyclohydrolase II: ribA (CBO2864).
2) 2,5-Diamino-6-(5-phospho-D-ribosylamino)pyrimidin-4(3H)-one <=> 5-Amino-6-(5'-phosphoribosylamino)uracil. 2,5-Diamino-6-(5-phospho-D-ribosylamino)pyrimidin-4(3H)-one + H2O <=> 5-Amino-6-(5'-phosphoribosylamino)uracil + Ammonia (R03459, EC 3.5.4.26). Catalysed by diaminohydroxyphosphoribosylaminopyrimidine deaminase / 5-amino-6-(5-phosphoribosylamino)uracil reductase: ribD (CBO2866).
3) 5-Amino-6-(5'-phosphoribosylamino)uracil <=> 5-Amino-6-(5'-phospho-D-ribitylamino)uracil. 5-Amino-6-(5'-phospho-D-ribitylamino)uracil + NADP+ <=> 5-Amino-6-(5'-phosphoribosylamino)uracil + NADPH + H+ (R03458, EC 1.1.1.193). Catalysed by diaminohydroxyphosphoribosylaminopyrimidine deaminase / 5-amino-6-(5-phosphoribosylamino)uracil reductase: ribD.
4) 5-Amino-6-(5'-phospho-D-ribitylamino)uracil <=> 5-Amino-6-(1-D-ribitylamino)uracil. Reaction R07280.
5) New starting compound: D-Ribulose 5-phosphate <=> L-3,4-Dihydroxybutan-2-one 4-phosphate. D-Ribulose 5-phosphate <=> L-3,4-Dihydroxybutan-2-one 4-phosphate + Formate (R07281, EC 4.1.99.12). Catalysed by 3,4-dihydroxy 2-butanone 4-phosphate synthase: ribB (CBO2921); 3,4-dihydroxy 2-butanone 4-phosphate synthase / GTP cyclohydrolase II: ribA.
6) 5-Amino-6-(1-D-ribitylamino)uracil + L-3,4-Dihydroxybutan-2-one 4-phosphate <=> 6,7-Dimethyl-8-(D-ribityl)lumazine. 5-Amino-6-(1-D-ribitylamino)uracil + L-3,4-Dihydroxybutan-2-one 4-phosphate <=> 6,7-Dimethyl-8-(D-ribityl)lumazine + 2 H2O + Orthophosphate (R04457, EC 2.5.1.78). Catalysed by 6,7-dimethyl-8-ribityllumazine synthase: ribH (CBO2863).
7) 6,7-Dimethyl-8-(D-ribityl)lumazine <=> Riboflavin. 2 6,7-Dimethyl-8-(D-ribityl)lumazine <=> Riboflavin + 5-Amino-6-(1-D-ribitylamino)uracil (R00066, EC 2.5.1.9). Catalysed by riboflavin synthase: ribE (CBO2865).
8) Riboflavin <=> FMN. ATP + Riboflavin <=> ADP + FMN (R00549, EC 2.7.1.26). Catalysed by riboflavin kinase / FMN adenylyltransferase: CBO2415.
9) FMN <=> FAD. ATP + FMN <=> Diphosphate + FAD (R00161, EC 2.7.7.2). Catalysed by riboflavin kinase / FMN adenylyltransferase: CBO2415.

## C5 isoprenoid biosynthesis, non-mevalonate pathway (module M00096, partly present)
1) D-Glyceraldehyde 3-phosphate + Pyruvate <=> 1-Deoxy-D-xylulose 5-phosphate. Pyruvate + D-Glyceraldehyde 3-phosphate <=> 1-Deoxy-D-xylulose 5-phosphate + CO2 (R05636, EC 2.2.1.7). Catalysed by 1-deoxy-D-xylulose-5-phosphate synthase: dxs (CBO1881).
2) 1-Deoxy-D-xylulose 5-phosphate <=> 2-C-Methyl-D-erythritol 4-phosphate. 2-C-Methyl-D-erythritol 4-phosphate + NADP+ <=> 1-Deoxy-D-xylulose 5-phosphate + NADPH + H+ (R05688, EC 1.1.1.267). Catalysed by 1-deoxy-D-xylulose-5-phosphate reductoisomerase: CBO2426.
3) 2-C-Methyl-D-erythritol 4-phosphate <=> 4-(Cytidine 5'-diphospho)-2-C-methyl-D-erythritol. 2-C-Methyl-D-erythritol 4-phosphate + CTP <=> 4-(Cytidine 5'-diphospho)-2-C-methyl-D-erythritol + Diphosphate (R05633, EC 2.7.7.60). Catalysed by 2-C-methyl-D-erythritol 4-phosphate cytidylyltransferase: ispD (CBO3504).
4) 4-(Cytidine 5'-diphospho)-2-C-methyl-D-erythritol <=> 2-Phospho-4-(cytidine 5'-diphospho)-2-C-methyl-D-erythritol. 4-(Cytidine 5'-diphospho)-2-C-methyl-D-erythritol + ATP <=> 2-Phospho-4-(cytidine 5'-diphospho)-2-C-methyl-D-erythritol + ADP (R05634, EC 2.7.1.148). Catalysed by 4-diphosphocytidyl-2-C-methyl-D-erythritol kinase: ispE (CBO0121).
5) 2-Phospho-4-(cytidine 5'-diphospho)-2-C-methyl-D-erythritol <=> 2-C-Methyl-D-erythritol 2,4-cyclodiphosphate. 2-Phospho-4-(cytidine 5'-diphospho)-2-C-methyl-D-erythritol <=> 2-C-Methyl-D-erythritol 2,4-cyclodiphosphate + CMP (R05637, EC 4.6.1.12). Catalysed by 2-C-methyl-D-erythritol 2,4-cyclodiphosphate synthase: ispF (CBO0066).
6) 2-C-Methyl-D-erythritol 2,4-cyclodiphosphate <=> 1-Hydroxy-2-methyl-2-butenyl 4-diphosphate. 2-C-Methyl-D-erythritol 2,4-cyclodiphosphate + 2 Reduced ferredoxin <=> 1-Hydroxy-2-methyl-2-butenyl 4-diphosphate + H2O + 2 Oxidized ferredoxin (R08689, EC 1.17.7.1). Catalysed by (E)-4-hydroxy-3-methylbut-2-enyl-diphosphate synthase: CBO2424. Alternatively: 1-Hydroxy-2-methyl-2-butenyl 4-diphosphate + H2O + Oxidized flavodoxin <=> 2-C-Methyl-D-erythritol 2,4-cyclodiphosphate + Reduced flavodoxin (R10859, EC 1.17.7.3). Catalysed by (E)-4-hydroxy-3-methylbut-2-enyl-diphosphate synthase: CBO2424.
7) 1-Hydroxy-2-methyl-2-butenyl 4-diphosphate <=> Isopentenyl diphosphate. 1-Hydroxy-2-methyl-2-butenyl 4-diphosphate + 2 Reduced ferredoxin + 2 H+ <=> Isopentenyl diphosphate + 2 Oxidized ferredoxin + H2O (R05884, EC 1.17.7.4). Catalysed by 4-hydroxy-3-methylbut-2-en-1-yl diphosphate reductase: CBO1807.
8) Isopentenyl diphosphate <=> Dimethylallyl diphosphate. Reaction R01123.

## Lysine biosynthesis, DAP aminotransferase pathway, aspartate => lysine (module M00527, partly present)
1) L-Aspartate <=> 4-Phospho-L-aspartate. Reaction R00480 (lysC, CBO2410), as in step 1 of module M00018.
2) 4-Phospho-L-aspartate <=> L-Aspartate 4-semialdehyde. Reaction R02291 (asd), as in step 2 of module M00018.
3) L-Aspartate 4-semialdehyde <=> (2S,4S)-4-Hydroxy-2,3,4,5-tetrahydrodipicolinate. L-Aspartate 4-semialdehyde + Pyruvate <=> (2S,4S)-4-Hydroxy-2,3,4,5-tetrahydrodipicolinate + H2O (R10147, EC 4.3.3.7). Catalysed by 4-hydroxy-tetrahydrodipicolinate synthase: dapA (CBO3152).
4) (2S,4S)-4-Hydroxy-2,3,4,5-tetrahydrodipicolinate <=> 2,3,4,5-Tetrahydrodipicolinate. 2,3,4,5-Tetrahydrodipicolinate + NAD+ + H2O <=> (2S,4S)-4-Hydroxy-2,3,4,5-tetrahydrodipicolinate + NADH + H+ (R04198, EC 1.17.1.8). Catalysed by 4-hydroxy-tetrahydrodipicolinate reductase: dapB (CBO0791), dapB (CBO3153). Alternatively: 2,3,4,5-Tetrahydrodipicolinate + NADP+ + H2O <=> (2S,4S)-4-Hydroxy-2,3,4,5-tetrahydrodipicolinate + NADPH + H+ (R04199, EC 1.17.1.8). Catalysed by 4-hydroxy-tetrahydrodipicolinate reductase: dapB.
5) 2,3,4,5-Tetrahydrodipicolinate <=> LL-2,6-Diaminoheptanedioate. Reaction R07613.
6) LL-2,6-Diaminoheptanedioate <=> meso-2,6-Diaminoheptanedioate (R02735, EC 5.1.1.7). Catalysed by diaminopimelate epimerase: dapF (CBO1912).
7) meso-2,6-Diaminoheptanedioate <=> L-Lysine. meso-2,6-Diaminoheptanedioate <=> L-Lysine + CO2 (R00451, EC 4.1.1.20). Catalysed by diaminopimelate decarboxylase: lysA (CBO3336).

## Shikimate pathway, phosphoenolpyruvate + erythrose-4P => chorismate (module M00022, partly present)
1) Phosphoenolpyruvate + D-Erythrose 4-phosphate <=> 2-Dehydro-3-deoxy-D-arabino-heptonate 7-phosphate. Phosphoenolpyruvate + D-Erythrose 4-phosphate + H2O <=> 2-Dehydro-3-deoxy-D-arabino-heptonate 7-phosphate + Orthophosphate (R01826, EC 2.5.1.54). Catalysed by 3-deoxy-7-phosphoheptulonate synthase: CBO1472.
2) 2-Dehydro-3-deoxy-D-arabino-heptonate 7-phosphate <=> 3-Dehydroquinate. 2-Dehydro-3-deoxy-D-arabino-heptonate 7-phosphate <=> 3-Dehydroquinate + Orthophosphate (R03083, EC 4.2.3.4). Catalysed by 3-dehydroquinate synthase: aroB (CBO1470), aroB (CBO2145).
3) 3-Dehydroquinate <=> 3-Dehydroshikimate. 3-Dehydroquinate <=> 3-Dehydroshikimate + H2O (R03084, EC 4.2.1.10). Catalysed by 3-dehydroquinate dehydratase II: aroQ (CBO1898).
4) 3-Dehydroshikimate <=> Shikimate. Reaction R02413.
5) Shikimate <=> Shikimate 3-phosphate. ATP + Shikimate <=> ADP + Shikimate 3-phosphate (R02412, EC 2.7.1.71). Catalysed by shikimate kinase: aroK (CBO1899).
6) Shikimate 3-phosphate <=> 5-O-(1-Carboxyvinyl)-3-phosphoshikimate. Phosphoenolpyruvate + Shikimate 3-phosphate <=> Orthophosphate + 5-O-(1-Carboxyvinyl)-3-phosphoshikimate (R03460, EC 2.5.1.19). Catalysed by 3-phosphoshikimate 1-carboxyvinyltransferase: aroA (CBO1473).
7) 5-O-(1-Carboxyvinyl)-3-phosphoshikimate <=> Chorismate. 5-O-(1-Carboxyvinyl)-3-phosphoshikimate <=> Chorismate + Orthophosphate (R01714, EC 4.2.3.5). Catalysed by chorismate synthase: CBO3015.

## Heme biosynthesis, plants and bacteria, glutamate => heme (module M00121, partly present)
1) L-Glutamate <=> L-Glutamyl-tRNA(Glu). tRNA(Glu) + L-Glutamate + ATP <=> L-Glutamyl-tRNA(Glu) + Diphosphate + AMP (R05578, EC 6.1.1.17). Catalysed by glutamyl-tRNA synthetase: gltX (CBO1094).
2) L-Glutamyl-tRNA(Glu) <=> (S)-4-Amino-5-oxopentanoate. Reaction R04109.
3) (S)-4-Amino-5-oxopentanoate <=> 5-Aminolevulinate. Reaction R02272.
4) 5-Aminolevulinate <=> Porphobilinogen. 2 5-Aminolevulinate <=> Porphobilinogen + 2 H2O (R00036, EC 4.2.1.24). Catalysed by porphobilinogen synthase: hemB (CBO0923).
5) Porphobilinogen <=> Hydroxymethylbilane. 4 Porphobilinogen + H2O <=> Hydroxymethylbilane + 4 Ammonia (R00084, EC 2.5.1.61). Catalysed by hydroxymethylbilane synthase: hemC (CBO0920).
6) Hydroxymethylbilane <=> Uroporphyrinogen III. Hydroxymethylbilane <=> Uroporphyrinogen III + H2O (R03165, EC 4.2.1.75). Catalysed by uroporphyrinogen III methyltransferase / synthase: hemD (CBO0921).
7) Uroporphyrinogen III <=> Coproporphyrinogen III. Uroporphyrinogen III <=> Coproporphyrinogen III + 4 CO2 (R03197, EC 4.1.1.37). Catalysed by uroporphyrinogen decarboxylase: CBO2243.
8) Coproporphyrinogen III <=> Protoporphyrinogen IX. Reaction R03220 or R06895.
9) Protoporphyrinogen IX <=> Protoporphyrin. Protoporphyrinogen IX + 3 Quinone <=> Protoporphyrin + 3 Hydroquinone (R09489, EC 1.3.5.3). Catalysed by menaquinone-dependent protoporphyrinogen oxidase: CBO1022.
10) Protoporphyrin <=> Heme. Reaction R00310.

## Siroheme biosynthesis, glutamyl-tRNA => siroheme (module M00846, partly present)
1) L-Glutamyl-tRNA(Glu) <=> (S)-4-Amino-5-oxopentanoate. Reaction R04109.
2) (S)-4-Amino-5-oxopentanoate <=> 5-Aminolevulinate. Reaction R02272.
3) 5-Aminolevulinate <=> Porphobilinogen. Reaction R00036 (hemB), as in step 4 of module M00121.
4) Porphobilinogen <=> Hydroxymethylbilane. Reaction R00084 (hemC), as in step 5 of module M00121.
5) Hydroxymethylbilane <=> Uroporphyrinogen III. Reaction R03165 (hemD), as in step 6 of module M00121.
6) Uroporphyrinogen III <=> Precorrin 2. 2 S-Adenosyl-L-methionine + Uroporphyrinogen III <=> 2 S-Adenosyl-L-homocysteine + Precorrin 2 (R03194, EC 2.1.1.107). Catalysed by uroporphyrinogen III methyltransferase / synthase: hemD.
7) Precorrin 2 <=> Sirohydrochlorin. Precorrin 2 + NAD+ <=> Sirohydrochlorin + NADH + H+ (R03947, EC 1.3.1.76). Catalysed by precorrin-2 dehydrogenase: CBO0919.
8) Sirohydrochlorin <=> Siroheme. Reaction R02864.

## Ornithine-ammonia cycle (module M00978, partly present)
1) Ammonia <=> L-Glutamine. ATP + L-Glutamate + Ammonia <=> ADP + Orthophosphate + L-Glutamine (R00253, EC 6.3.1.2). Catalysed by glutamine synthetase: glnA (CBO3563).
2) L-Glutamine <=> Carbamoyl phosphate. 2 ATP + L-Glutamine + HCO3- + H2O <=> 2 ADP + Orthophosphate + L-Glutamate + Carbamoyl phosphate (R00575, EC 6.3.5.5). Catalysed by carbamoyl-phosphate synthase large subunit: CBO2723.
3) Carbamoyl phosphate <=> L-Citrulline. Carbamoyl phosphate + L-Ornithine <=> Orthophosphate + L-Citrulline (R01398, EC 2.1.3.3). Catalysed by ornithine carbamoyltransferase: arcB (CBO2593).
4) L-Citrulline <=> N-(L-Arginino)succinate. ATP + L-Citrulline + L-Aspartate <=> AMP + Diphosphate + N-(L-Arginino)succinate (R01954, EC 6.3.4.5). Catalysed by argininosuccinate synthase: argG (CBO2670).
5) N-(L-Arginino)succinate <=> L-Arginine. N-(L-Arginino)succinate <=> Fumarate + L-Arginine (R01086, EC 4.3.2.1). Catalysed by argininosuccinate lyase: argH (CBO2669).
6) L-Arginine <=> CO2 + Ammonia. Reaction R13308.

## C10-C20 isoprenoid biosynthesis, bacteria (module M00364, partly present)
1) Dimethylallyl diphosphate + Isopentenyl diphosphate <=> Geranyl diphosphate. Dimethylallyl diphosphate + Isopentenyl diphosphate <=> Diphosphate + Geranyl diphosphate (R01658, EC 2.5.1.1). Catalysed by geranylgeranyl diphosphate synthase, type II: ispA (CBO1883).
2) Geranyl diphosphate + Isopentenyl diphosphate <=> trans,trans-Farnesyl diphosphate. Geranyl diphosphate + Isopentenyl diphosphate <=> Diphosphate + trans,trans-Farnesyl diphosphate (R02003, EC 2.5.1.10). Catalysed by geranylgeranyl diphosphate synthase, type II: ispA.
3) trans,trans-Farnesyl diphosphate + Isopentenyl diphosphate <=> Geranylgeranyl diphosphate. trans,trans-Farnesyl diphosphate + Isopentenyl diphosphate <=> Diphosphate + Geranylgeranyl diphosphate (R02061, EC 2.5.1.29). Catalysed by geranylgeranyl diphosphate synthase, type II: ispA.

## dTDP-L-Rha biosynthesis, Glc-1P => dTDP-L-Rha (module M00793, partly present)
1) D-Glucose 1-phosphate <=> dTDP-glucose. dTTP + D-Glucose 1-phosphate <=> Diphosphate + dTDP-glucose (R02328, EC 2.7.7.24). Catalysed by glucose-1-phosphate thymidylyltransferase: CBO2055.
2) dTDP-glucose <=> dTDP-4-oxo-6-deoxy-D-glucose. dTDP-glucose <=> dTDP-4-oxo-6-deoxy-D-glucose + H2O (R06513, EC 4.2.1.46). Catalysed by dTDP-glucose 4,6-dehydratase: rmlB (CBO2056).
3) dTDP-4-oxo-6-deoxy-D-glucose <=> dTDP-4-dehydro-beta-L-rhamnose (R06514, EC 5.1.3.13). Catalysed by dTDP-4-dehydrorhamnose 3,5-epimerase: CBO2715.
4) dTDP-4-dehydro-beta-L-rhamnose <=> dTDP-L-rhamnose. Reaction R02777.

## Further reactions
  Acetyl-CoA <=> Acetoacetyl-CoA. 2 Acetyl-CoA <=> CoA + Acetoacetyl-CoA (R00238, EC 2.3.1.9). Catalysed by acetyl-CoA C-acetyltransferase: thl (CBO3200).
  (5S,6S)-6-Amino-5-hydroxycyclohexa-1,3-diene-1-carboxylate <=> (1R,6S)-6-Amino-5-oxocyclohex-2-ene-1-carboxylate (R09707, EC 5.3.3.17). Catalysed by trans-2,3-dihydro-3-hydroxyanthranilate isomerase: CBO2183.
  (R)-2,3-Dihydroxy-3-methylbutanoate <=> 3-Methyl-2-oxobutanoic acid. (R)-2,3-Dihydroxy-3-methylbutanoate <=> 3-Methyl-2-oxobutanoic acid + H2O (R04441, EC 4.2.1.9). Catalysed by dihydroxy-acid dehydratase: CBO0291.
  (R)-2,3-Dihydroxy-3-methylpentanoate <=> (S)-3-Methyl-2-oxopentanoic acid. (R)-2,3-Dihydroxy-3-methylpentanoate <=> (S)-3-Methyl-2-oxopentanoic acid + H2O (R05070, EC 4.2.1.9). Catalysed by dihydroxy-acid dehydratase: CBO0291.
  (S)-3-Methyl-2-oxopentanoic acid <=> L-Isoleucine. L-Isoleucine + 2-Oxoglutarate <=> (S)-3-Methyl-2-oxopentanoic acid + L-Glutamate (R02199, EC 2.6.1.42). Catalysed by branched-chain amino acid aminotransferase: CBO2756.
  Glyoxylate + L-Glutamate <=> 2-Oxoglutarate + Glycine. Glycine + 2-Oxoglutarate <=> Glyoxylate + L-Glutamate (R00372, EC 2.6.1.-). Catalysed by 2-aminoadipate transaminase: CBO1802.
  Glycine <=> L-Serine. 5,10-Methylenetetrahydrofolate + Glycine + H2O <=> Tetrahydrofolate + L-Serine (R00945, EC 2.1.2.1). Catalysed by glycine hydroxymethyltransferase: glyA (CBO2595).
  Glycine <=> Ammonia. Glycine + Tetrahydrofolate + NAD+ <=> 5,10-Methylenetetrahydrofolate + Ammonia + CO2 + NADH + H+ (R01221, EC 1.4.1.27). Catalysed by glycine cleavage system P protein (glycine dehydrogenase) subunit 1: gcvP (CBO0698); glycine cleavage system P protein (glycine dehydrogenase) subunit 2: gcvP' (CBO0699); dihydrolipoyl dehydrogenase: pdhD1 (CBO0700), acoL (CBO1634); glycine cleavage system T protein (aminomethyltransferase): gcvT (CBO0696); glycine cleavage system H protein: gcvH (CBO0697).
  D-Fructose 6-phosphate <=> D-Mannose 6-phosphate. D-Mannose 6-phosphate <=> D-Fructose 6-phosphate (R00772, EC 5.3.1.8). Catalysed by mannose-6-phosphate isomerase: CBO0412.
  D-Mannose 1-phosphate <=> GDP-mannose. GTP + D-Mannose 1-phosphate <=> Diphosphate + GDP-mannose (R00885, EC 2.7.7.13). Catalysed by mannose-1-phosphate guanylyltransferase: CBO0102.
  Anthraniloyl-CoA <=> 2-Methylquinolin-4-ol. Anthraniloyl-CoA + 2 Malonyl-CoA <=> 2-Methylquinolin-4-ol + 3 CO2 + 3 CoA (R12049, EC 2.3.1.-). Catalysed by acyl carrier protein: acp (CBO2455), acpP (CBO3603).
  L-Methionine <=> S-Adenosyl-L-methionine. Orthophosphate + Diphosphate + S-Adenosyl-L-methionine <=> ATP + L-Methionine + H2O (R00177, EC 2.5.1.6). Catalysed by S-adenosylmethionine synthetase: metK (CBO0168).
  Acetyl-CoA + Oxaloacetate <=> Citrate. Citrate + CoA <=> Acetyl-CoA + H2O + Oxaloacetate (R00351, EC 2.3.3.3). Catalysed by citrate (Re)-synthase: CBO0417.
  Citrate <=> cis-Aconitate. Citrate <=> cis-Aconitate + H2O (R01325, EC 4.2.1.3). Catalysed by aconitate hydratase: CBO0418.
  cis-Aconitate <=> Isocitrate. Isocitrate <=> cis-Aconitate + H2O (R01900, EC 4.2.1.3). Catalysed by aconitate hydratase: CBO0418.
  Chorismate <=> Prephenate (R01715, EC 5.4.99.5). Catalysed by chorismate mutase: aroH (CBO1809); chorismate mutase: CBO3010.
  Phenylpyruvate <=> L-Phenylalanine. L-Phenylalanine + 2-Oxoglutarate <=> Phenylpyruvate + L-Glutamate (R00694, EC 2.6.1.1, 2.6.1.9). Catalysed by aspartate aminotransferase: aspC (CBO1804), aspC (CBO2399); histidinol-phosphate aminotransferase: hisC; aspartate aminotransferase: CBO1014.
  L-Ornithine <=> D-Ornithine (R00672, EC 5.1.1.12). Catalysed by ornithine racemase: CBO1973, CBO2002.
  trans,trans-Farnesyl diphosphate <=> di-trans,poly-cis-Undecaprenyl diphosphate. trans,trans-Farnesyl diphosphate + 8 Isopentenyl diphosphate <=> di-trans,poly-cis-Undecaprenyl diphosphate + 8 Diphosphate (R06447, EC 2.5.1.31). Catalysed by undecaprenyl diphosphate synthase: CBO1328, uppS (CBO2431).
  Acyl-carrier protein + Malonyl-CoA <=> Malonyl-[acyl-carrier protein]. Malonyl-CoA + Acyl-carrier protein <=> CoA + Malonyl-[acyl-carrier protein] (R01626, EC 2.3.1.39). Catalysed by [acyl-carrier-protein] S-malonyltransferase: fabD (CBO3601).
  Acetyl-CoA <=> Malonyl-CoA. ATP + Acetyl-CoA + HCO3- <=> ADP + Orthophosphate + Malonyl-CoA (R00742, EC 6.4.1.2). Catalysed by acetyl-CoA carboxylase, biotin carboxylase subunit: accC (CBO3596); acetyl-CoA carboxylase carboxyl transferase subunit alpha: accA (CBO3594); acetyl-CoA carboxylase carboxyl transferase subunit beta: accD (CBO3595); acetyl-CoA carboxylase biotin carboxyl carrier protein: accB (CBO3598).
  Acetaldehyde <=> Acetate. Acetaldehyde + NAD+ + H2O <=> Acetate + NADH + H+ (R00710, EC 1.2.1.3). Catalysed by aldehyde dehydrogenase (NAD+): aldH (CBO1099).
  Malonyl-CoA <=> Dodecanoyl-[acyl-carrier protein]. Malonyl-CoA + Acetyl-CoA <=> Dodecanoyl-[acyl-carrier protein] (R11671). Catalysed by 3-oxoacyl-[acyl-carrier protein] reductase: CBO0502, fabG (CBO3600); [acyl-carrier-protein] S-malonyltransferase: fabD.
